One subsystem of Path2Models BMID000000142274, a genome-scale metabolic model of Chlamydia trachomatis G/SotonG1: 5 reactions and 2 genes.
The model assigns no subsystems; reactions are grouped by the KEGG pathway of their KEGG reaction, so a group may be only a fragment of its pathway. Arrows are two-way because the pipeline did not curate directions.

- H(+) + D-tagatose 1,6-bisphosphate + ADP <-> ATP + D-tagatofuranose 6-phosphate(2-) in the intracellular. ATP:D-tagatose-6-phosphate 1-phosphotransferase (EC 2.7.1.11, 2.7.1.144, 2.7.1.145, 2.7.1.56), encoded by SOTONG1_00210.
- 2 H(+) + D-tagatose 1,6-bisphosphate + CDP <-> CTP(3-) + D-tagatofuranose 6-phosphate(2-) in the intracellular. CTP:D-Tagatose 6-phosphate 1-phosphotransferase (EC 2.7.1.11), encoded by SOTONG1_00210.
- 2 H(+) + D-tagatose 1,6-bisphosphate + UDP <-> UTP (3-) + D-tagatofuranose 6-phosphate(2-) in the intracellular. UTP:D-Tagatose 6-phosphate 1-phosphotransferase (EC 2.7.1.11), encoded by SOTONG1_00210.
- 2 H(+) + D-tagatose 1,6-bisphosphate + IDP <-> ITP(3-) + D-tagatofuranose 6-phosphate(2-) in the intracellular. ITP:D-Tagatose 6-phosphate 1-phosphotransferase (EC 2.7.1.11), encoded by SOTONG1_00210.
- alpha-D-glucose 6-phosphate(2-) <-> alpha-D-glucose 1-phosphate(2-) in the intracellular. alpha-D-Glucose 1-phosphate 1,6-phosphomutase (EC 5.4.2.10, 5.4.2.2, 5.4.2.5, 5.4.2.6, 5.4.2.8), encoded by MetaCyc_GJU4_309_MONOMER.

Genes: SOTONG1_00210, MetaCyc_GJU4_309_MONOMER

Subsystem: Galactose metabolism